ecModel_batch_improved (Yeast-Species-GEMs, ec_yHMPu5000034710_Kluyveromyces_dobzhanskii_GEM): Lysine biosynthesis
Organism: an organism that the file does not name
27 reactions and 15 genes.

1. homocitrate synthase, EC 2.3.3.14
   2-oxoglutarate + acetyl-CoA + H2O -> CoA + H+ + homocitrate  (nucleus)
   Genes: A0A0A8LBH2_9SACH or A0A0A8LBH2_9SACH

2. homocitrate synthase, EC 2.3.3.14
   2-oxoglutarate + acetyl-CoA + H2O -> CoA + H+ + homocitrate  (mitochondrion)
   Genes: A0A0A8LBH2_9SACH or A0A0A8LBH2_9SACH

3. 2-methylcitrate dehydratase (No1)
   homocitrate [mitochondrion] + 0.00011111 prot_A0A0A8L0H2 [cytoplasm] -> but-1-ene-1,2,4-tricarboxylic acid [mitochondrion] + H2O [mitochondrion]
   Genes: A0A0A8L0H2_9SACH

4. homoacontinate hydratase (arm)
   but-1-ene-1,2,4-tricarboxylic acid + H2O -> pmet_r_0542  (mitochondrion)
   Genes: A0A0A8L506_9SACH or A0A0A8L0H2_9SACH or A0A0A8L3X5_9SACH

5. homoacontinate hydratase (No1)
   0.00037037 prot_A0A0A8L506 [cytoplasm] + pmet_r_0542 [mitochondrion] -> homoisocitrate [mitochondrion]
   Genes: A0A0A8L506_9SACH

6. homoisocitrate dehydrogenase, EC 1.1.1.87
   homoisocitrate + NAD -> 2-oxoadipic acid + CO2 + H+ + NADH  (mitochondrion)
   Genes: A0A0A8L8Q1_9SACH

7. homoacontinate hydratase (reversible) (arm)
   homoisocitrate -> pmet_r_0542_REV  (mitochondrion)
   Genes: A0A0A8L506_9SACH or A0A0A8L0H2_9SACH or A0A0A8L3X5_9SACH

8. homoacontinate hydratase (reversible) (No1)
   1.382e-10 prot_A0A0A8L506 [cytoplasm] + pmet_r_0542_REV [mitochondrion] -> but-1-ene-1,2,4-tricarboxylic acid [mitochondrion] + H2O [mitochondrion]
   Genes: A0A0A8L506_9SACH

9. 2-methylcitrate dehydratase (reversible) (No1)
   but-1-ene-1,2,4-tricarboxylic acid [mitochondrion] + H2O [mitochondrion] + 0.00011111 prot_A0A0A8L0H2 [cytoplasm] -> homocitrate [mitochondrion]
   Genes: A0A0A8L0H2_9SACH

10. homoacontinate hydratase (reversible) (No2)
   0.00011111 prot_A0A0A8L0H2 [cytoplasm] + pmet_r_0542_REV [mitochondrion] -> but-1-ene-1,2,4-tricarboxylic acid [mitochondrion] + H2O [mitochondrion]
   Genes: A0A0A8L0H2_9SACH

11. homoacontinate hydratase (reversible) (No3)
   1.382e-10 prot_A0A0A8L3X5 [cytoplasm] + pmet_r_0542_REV [mitochondrion] -> but-1-ene-1,2,4-tricarboxylic acid [mitochondrion] + H2O [mitochondrion]
   Genes: A0A0A8L3X5_9SACH

12. homoacontinate hydratase (No2)
   0.00011111 prot_A0A0A8L0H2 [cytoplasm] + pmet_r_0542 [mitochondrion] -> homoisocitrate [mitochondrion]
   Genes: A0A0A8L0H2_9SACH

13. homoacontinate hydratase (No3)
   0.00037037 prot_A0A0A8L3X5 [cytoplasm] + pmet_r_0542 [mitochondrion] -> homoisocitrate [mitochondrion]
   Genes: A0A0A8L3X5_9SACH

14. aspartate kinase (No1)
   ATP + L-aspartate + 1.2237e-06 prot_A0A0A8LDV9 -> 4-phospho-L-aspartate + ADP  (cytoplasm)
   Genes: A0A0A8LDV9_9SACH

15. aspartate-semialdehyde dehydrogenase, EC 1.2.1.11
   4-phospho-L-aspartate + H+ + NADPH -> L-aspartate 4-semialdehyde + NADP(+) + phosphate  (cytoplasm)
   Genes: A0A0A8L517_9SACH

16. homoserine dehydrogenase (NADH) (No1)
   H+ + L-aspartate 4-semialdehyde + NADH + 1.2302e-05 prot_A0A0A8L236 -> L-homoserine + NAD  (cytoplasm)
   Genes: A0A0A8L236_9SACH

17. homoserine dehydrogenase (NADP) (No1)
   H+ + L-aspartate 4-semialdehyde + NADPH + 1.2302e-05 prot_A0A0A8L236 -> L-homoserine + NADP(+)  (cytoplasm)
   Genes: A0A0A8L236_9SACH

18. 2-aminoadipate transaminase, EC 2.6.1.39, 2.6.1.57, 2.6.1.7
   2-oxoadipic acid + L-glutamate -> 2-oxoglutarate + L-2-aminoadipate  (cytoplasm)
   Genes: A0A0A8L7B9_9SACH or A0A0A8LC42_9SACH or A0A0A8LB13_9SACH

19. phenylalanine transaminase, EC 2.6.1.39, 2.6.1.57
   2-oxoglutarate + L-phenylalanine -> keto-phenylpyruvate + L-glutamate  (cytoplasm)
   Genes: A0A0A8LC42_9SACH

20. phenylalanine transaminase (reversible), EC 2.6.1.39, 2.6.1.57
   keto-phenylpyruvate + L-glutamate -> 2-oxoglutarate + L-phenylalanine  (cytoplasm)
   Genes: A0A0A8LC42_9SACH

21. tryptophan transaminase, EC 2.6.1.39, 2.6.1.57
   2-oxoglutarate + L-tryptophan -> indole-3-pyruvate + L-glutamate  (cytoplasm)
   Genes: A0A0A8LC42_9SACH

22. saccharopine dehydrogenase (NADP, L-glutamate forming), EC 1.5.1.10
   H+ + L-allysine + L-glutamate + NADPH -> H2O + L-saccharopine + NADP(+)  (cytoplasm)
   Genes: A0A0A8L5I1_9SACH

23. saccharopine dehydrogenase (NAD, L-lysine forming) (No1)
   H2O + L-saccharopine + NAD + 1.4775e-05 prot_A0A0A8L8N1 -> 2-oxoglutarate + H+ + L-lysine + NADH  (cytoplasm)
   Genes: A0A0A8L8N1_9SACH

24. 2-aminoadipate transaminase (reversible), EC 2.6.1.39, 2.6.1.57, 2.6.1.7
   2-oxoglutarate + L-2-aminoadipate -> 2-oxoadipic acid + L-glutamate  (cytoplasm)
   Genes: A0A0A8L7B9_9SACH or A0A0A8LC42_9SACH or A0A0A8LB13_9SACH

25. tyrosine transaminase, EC 2.6.1.39, 2.6.1.57
   3-(4-hydroxyphenyl)pyruvate + L-glutamate -> 2-oxoglutarate + L-tyrosine  (cytoplasm)
   Genes: A0A0A8LC42_9SACH

26. tyrosine transaminase (reversible), EC 2.6.1.39, 2.6.1.57
   2-oxoglutarate + L-tyrosine -> 3-(4-hydroxyphenyl)pyruvate + L-glutamate  (cytoplasm)
   Genes: A0A0A8LC42_9SACH

27. L-aminoadipate-semialdehyde dehydrogenase (NADPH), EC 1.2.1.31, 1.2.1.95, 2.7.8.7
   ATP + H+ + L-2-aminoadipate + NADPH -> AMP + diphosphate + L-allysine + NADP(+)  (cytoplasm)
   Genes: A0A0A8L2M4_9SACH and A0A0A8L691_9SACH

Genes: A0A0A8L7B9_9SACH, A0A0A8LC42_9SACH, A0A0A8LB13_9SACH, A0A0A8L517_9SACH, A0A0A8LBH2_9SACH, A0A0A8L8Q1_9SACH, A0A0A8L2M4_9SACH, A0A0A8L691_9SACH, A0A0A8L5I1_9SACH, A0A0A8L0H2_9SACH, A0A0A8LDV9_9SACH, A0A0A8L506_9SACH, A0A0A8L3X5_9SACH, A0A0A8L236_9SACH, A0A0A8L8N1_9SACH